Biosynthesis of various plant secondary metabolites - Acinetobacter baumannii 1656-2
KEGG pathway abx00999
Organism: Acinetobacter baumannii 1656-2 (Prokaryotes > Bacteria > other Gammaproteobacteria > Acinetobacter)
Genes are placed on KEGG's reference pathway by orthology. The organism may not use every step.
Class: Metabolism > Biosynthesis of other secondary metabolites

## Reactions
L-Methionine => S-Adenosyl-L-methionine. Orthophosphate + Diphosphate + S-Adenosyl-L-methionine <=> ATP + L-Methionine + H2O (R00177, EC 2.5.1.6). Catalysed by S-adenosylmethionine synthetase: ABK1_2024.
3-Dehydroshikimate => 3,5-Dehydroshikimate. 3-Dehydroshikimate + NADP+ <=> 3,5-Dehydroshikimate + NADPH + H+ (R12885, EC 1.1.1.25). Catalysed by shikimate dehydrogenase: ABK1_3358.
